One subsystem of AGORA2 Escherichia coli EC4437, a genome-scale metabolic model of Escherichia coli EC4437, version 2.01: 1139 reactions (part 2 of 5).

213. Glucuronate transport in via proton symport N-(4-Hydroxyphenyl)Propanamide Glucuronide (AM5 Glucuronide), periplasmatic
   N-(4-Hydroxyphenyl)Propanamide Glucuronide (AM5 Glucuronide) [periplasm] + H+ [periplasm] => N-(4-Hydroxyphenyl)Propanamide Glucuronide (AM5 Glucuronide) [cytosol] + H+ [cytosol]

214. beta-glucuronidase reaction product export N-(4-Hydroxyphenyl)Propanamide (AM5), periplasmatic
   N-(4-Hydroxyphenyl)Propanamide (AM5) [cytosol] => N-(4-Hydroxyphenyl)Propanamide (AM5) [periplasm]

215. N-(4-Hydroxyphenyl)Propanamide (AM5) diffusion extracellular to periplasm
   N-(4-Hydroxyphenyl)Propanamide (AM5) [extracellular space] <=> N-(4-Hydroxyphenyl)Propanamide (AM5) [periplasm]

216. Desmethylnoralfentanil Glucuronide (AM6 Glucuronide) diffusion extracellular to periplasm
   Desmethylnoralfentanil Glucuronide (AM6 Glucuronide) [extracellular space] <=> Desmethylnoralfentanil Glucuronide (AM6 Glucuronide) [periplasm]

217. Glucuronate transport in via proton symport Desmethylnoralfentanil Glucuronide (AM6 Glucuronide), periplasmatic
   Desmethylnoralfentanil Glucuronide (AM6 Glucuronide) [periplasm] + H+ [periplasm] => Desmethylnoralfentanil Glucuronide (AM6 Glucuronide) [cytosol] + H+ [cytosol]

218. beta-glucuronidase reaction product export Desmethylnoralfentanil (AM6), periplasmatic
   Desmethylnoralfentanil (AM6) [cytosol] => Desmethylnoralfentanil (AM6) [periplasm]

219. Desmethylnoralfentanil (AM6) diffusion extracellular to periplasm
   Desmethylnoralfentanil (AM6) [extracellular space] <=> Desmethylnoralfentanil (AM6) [periplasm]

220. Carboxylamiodarone Glucuronide (M19) diffusion extracellular to periplasm
   Carboxylamiodarone Glucuronide (M19) [extracellular space] <=> Carboxylamiodarone Glucuronide (M19) [periplasm]

221. Glucuronate transport in via proton symport Carboxylamiodarone Glucuronide (M19), periplasmatic
   Carboxylamiodarone Glucuronide (M19) [periplasm] + H+ [periplasm] => Carboxylamiodarone Glucuronide (M19) [cytosol] + H+ [cytosol]

222. beta-glucuronidase reaction product export Carboxylamiodarone (M12), periplasmatic
   Carboxylamiodarone (M12) [cytosol] => Carboxylamiodarone (M12) [periplasm]

223. Carboxylamiodarone (M12) diffusion extracellular to periplasm
   Carboxylamiodarone (M12) [extracellular space] <=> Carboxylamiodarone (M12) [periplasm]

224. Amiodarone Glucuronide (M16) diffusion extracellular to periplasm
   Amiodarone Glucuronide (M16) [extracellular space] <=> Amiodarone Glucuronide (M16) [periplasm]

225. Glucuronate transport in via proton symport Amiodarone Glucuronide (M16), periplasmatic
   Amiodarone Glucuronide (M16) [periplasm] + H+ [periplasm] => Amiodarone Glucuronide (M16) [cytosol] + H+ [cytosol]

226. beta-glucuronidase reaction product export Amiodarone, periplasmatic
   Amiodarone [cytosol] => Amiodarone [periplasm]

227. Amiodarone diffusion extracellular to periplasm
   Amiodarone [extracellular space] <=> Amiodarone [periplasm]

228. Amantadine M6 Glucuronide diffusion extracellular to periplasm
   Amantadine M6 Glucuronide [extracellular space] <=> Amantadine M6 Glucuronide [periplasm]

229. Glucuronate transport in via proton symport Amantadine M6 Glucuronide, periplasmatic
   Amantadine M6 Glucuronide [periplasm] + H+ [periplasm] => Amantadine M6 Glucuronide [cytosol] + H+ [cytosol]

230. beta-glucuronidase reaction product export Oxidation Product Of M3 M6, periplasmatic
   Oxidation Product Of M3 M6 [cytosol] => Oxidation Product Of M3 M6 [periplasm]

231. Oxidation Product Of M3 M6 diffusion extracellular to periplasm
   Oxidation Product Of M3 M6 [extracellular space] <=> Oxidation Product Of M3 M6 [periplasm]

232. 4-Aminobenzoylglycine Glucuronide diffusion extracellular to periplasm
   4-Aminobenzoylglycine Glucuronide [extracellular space] <=> 4-Aminobenzoylglycine Glucuronide [periplasm]

233. Glucuronate transport in via proton symport 4-Aminobenzoylglycine Glucuronide, periplasmatic
   4-Aminobenzoylglycine Glucuronide [periplasm] + H+ [periplasm] => 4-Aminobenzoylglycine Glucuronide [cytosol] + H+ [cytosol]

234. beta-glucuronidase reaction product export 4-Aminobenzoylglycine, periplasmatic
   4-Aminobenzoylglycine [cytosol] => 4-Aminobenzoylglycine [periplasm]

235. 4-Aminobenzoylglycine diffusion extracellular to periplasm
   4-Aminobenzoylglycine [extracellular space] <=> 4-Aminobenzoylglycine [periplasm]

236. 7-Amino Nitrozepam diffusion extracellular to periplasm
   7-Amino Nitrozepam [extracellular space] <=> 7-Amino Nitrozepam [periplasm]

237. L-arabinose diffusion extracellular to periplasm
   L-arabinose [extracellular space] <=> L-arabinose [periplasm]

238. L-arabinose transport via ABC system, periplasmatic, EC 3.6.3.17
   L-arabinose [periplasm] + ATP [cytosol] + H2O [cytosol] => ADP [cytosol] + L-arabinose [cytosol] + H+ [cytosol] + phosphate [cytosol]

239. Arbutin diffusion extracellular to periplasm
   Arbutin [extracellular space] <=> Arbutin [periplasm]

240. arbutin transport via PEP:Pyr PTS, periplasmatic
   Arbutin [periplasm] + Phosphoenolpyruvate [cytosol] => Arbutin 6-phosphate [cytosol] + Pyruvate [cytosol]

241. L-arginine diffusion extracellular to periplasm
   L-arginine [extracellular space] <=> L-arginine [periplasm]

242. Y+Lat2 Utilized Transport, periplasmatic
   L-arginine [periplasm] + Ornithine [cytosol] <=> L-arginine [cytosol] + Ornithine [periplasm]

243. ornithine transport via ABC system, periplasmatic, EC 3.6.3.21
   ATP [cytosol] + H2O [cytosol] + Ornithine [periplasm] => ADP [cytosol] + H+ [cytosol] + Ornithine [cytosol] + phosphate [cytosol]

244. putrescine/ornithine antiporter, periplasmatic
   Ornithine [cytosol] + Putrescine [periplasm] <=> Ornithine [periplasm] + Putrescine [cytosol]

245. Ornithine diffusion extracellular to periplasm
   Ornithine [extracellular space] <=> Ornithine [periplasm]

246. putrescine excretion (cytosol to extracellular), periplasmatic
   Putrescine [cytosol] => Putrescine [periplasm]

247. Putrescine-ABC transport, periplasmatic, EC 3.6.3.31
   ATP [cytosol] + H2O [cytosol] + Putrescine [periplasm] => ADP [cytosol] + H+ [cytosol] + phosphate [cytosol] + Putrescine [cytosol]

248. putrescine transport in via proton symport, periplasmatic
   H+ [periplasm] + Putrescine [periplasm] => H+ [cytosol] + Putrescine [cytosol]

249. Putrescine diffusion extracellular to periplasm
   Putrescine [extracellular space] <=> Putrescine [periplasm]

250. L-asparagine diffusion extracellular to periplasm
   L-asparagine [extracellular space] <=> L-asparagine [periplasm]

251. L-asparagine reversible transport via proton symport, periplasmatic
   L-asparagine [periplasm] + H+ [periplasm] <=> L-asparagine [cytosol] + H+ [cytosol]

252. arsenite diffusion extracellular to periplasm
   arsenite [extracellular space] <=> arsenite [periplasm]

253. arsenite transport via diffusion, periplasmatic
   arsenite [periplasm] <=> arsenite [cytosol]

254. arsenate diffusion extracellular to periplasm
   arsenate [extracellular space] <=> arsenate [periplasm]

255. Arsenate transport via permease, periplasmatic
   arsenate [periplasm] <=> arsenate [cytosol]

256. L-aspartate diffusion extracellular to periplasm
   L-aspartate [extracellular space] <=> L-aspartate [periplasm]

257. L-aspartate transport via ABC system, periplasmatic, EC 3.6.3.21
   L-aspartate [periplasm] + ATP [cytosol] + H2O [cytosol] => ADP [cytosol] + L-aspartate [cytosol] + H+ [cytosol] + phosphate [cytosol]

258. Aspartate transport via proton symport (2 H) irreversible, periplasmatic
   L-aspartate [periplasm] + 2 H+ [periplasm] => L-aspartate [cytosol] + 2 H+ [cytosol]

259. L-asparate transport via proton symport (3 H), periplasmatic
   L-aspartate [periplasm] + 3 H+ [periplasm] => L-aspartate [cytosol] + 3 H+ [cytosol]

260. beta-glucuronidase reaction product export atorvastatin-acid, periplasmatic
   atorvastatin-acid [cytosol] => atorvastatin-acid [periplasm]

261. atorvastatin-acid diffusion extracellular to periplasm
   atorvastatin-acid [extracellular space] <=> atorvastatin-acid [periplasm]

262. atorvastatin-acyl-glucuronide / G2 diffusion extracellular to periplasm
   atorvastatin-acyl-glucuronide / G2 [extracellular space] <=> atorvastatin-acyl-glucuronide / G2 [periplasm]

263. Glucuronate transport in via proton symport atorvastatin-acyl-glucuronide / G2, periplasmatic
   atorvastatin-acyl-glucuronide / G2 [periplasm] + H+ [periplasm] => atorvastatin-acyl-glucuronide / G2 [cytosol] + H+ [cytosol]

264. atorvastatin-ether-glucuronide -G1 diffusion extracellular to periplasm
   atorvastatin-ether-glucuronide -G1 [extracellular space] <=> atorvastatin-ether-glucuronide -G1 [periplasm]

265. Glucuronate transport in via proton symport atorvastatin-ether-glucuronide -G1, periplasmatic
   atorvastatin-ether-glucuronide -G1 [periplasm] + H+ [periplasm] => atorvastatin-ether-glucuronide -G1 [cytosol] + H+ [cytosol]

266. atorvastatin-lactone-ether-glucuronide / G3 diffusion extracellular to periplasm
   atorvastatin-lactone-ether-glucuronide / G3 [extracellular space] <=> atorvastatin-lactone-ether-glucuronide / G3 [periplasm]

267. Glucuronate transport in via proton symport atorvastatin-lactone-ether-glucuronide / G3, periplasmatic
   atorvastatin-lactone-ether-glucuronide / G3 [periplasm] + H+ [periplasm] => atorvastatin-lactone-ether-glucuronide / G3 [cytosol] + H+ [cytosol]

268. beta-glucuronidase reaction product export atorvastatin-lactone, periplasmatic
   atorvastatin-lactone [cytosol] => atorvastatin-lactone [periplasm]

269. atorvastatin-lactone diffusion extracellular to periplasm
   atorvastatin-lactone [extracellular space] <=> atorvastatin-lactone [periplasm]

270. Bis-(P-Hydroxy-Phenyl)-Pyridyl-2-Methane Glucuronide diffusion extracellular to periplasm
   Bis-(P-Hydroxy-Phenyl)-Pyridyl-2-Methane Glucuronide [extracellular space] <=> Bis-(P-Hydroxy-Phenyl)-Pyridyl-2-Methane Glucuronide [periplasm]

271. Glucuronate transport in via proton symport Bis-(P-Hydroxy-Phenyl)-Pyridyl-2-Methane Glucuronide, periplasmatic
   Bis-(P-Hydroxy-Phenyl)-Pyridyl-2-Methane Glucuronide [periplasm] + H+ [periplasm] => Bis-(P-Hydroxy-Phenyl)-Pyridyl-2-Methane Glucuronide [cytosol] + H+ [cytosol]

272. beta-glucuronidase reaction product export (Bis-(P-Hydroxyphenyl)-Pyridyl-2-Methane, periplasmatic
   (Bis-(P-Hydroxyphenyl)-Pyridyl-2-Methane [cytosol] => (Bis-(P-Hydroxyphenyl)-Pyridyl-2-Methane [periplasm]

273. (Bis-(P-Hydroxyphenyl)-Pyridyl-2-Methane diffusion extracellular to periplasm
   (Bis-(P-Hydroxyphenyl)-Pyridyl-2-Methane [extracellular space] <=> (Bis-(P-Hydroxyphenyl)-Pyridyl-2-Methane [periplasm]

274. beta-glucuronidase reaction product export BILR 355, periplasmatic
   BILR 355 [cytosol] => BILR 355 [periplasm]

275. BILR 355 diffusion extracellular to periplasm
   BILR 355 [extracellular space] <=> BILR 355 [periplasm]

276. BILR M10 diffusion extracellular to periplasm
   BILR M10 [extracellular space] <=> BILR M10 [periplasm]

277. Glucuronate transport in via proton symport BILR M10, periplasmatic
   BILR M10 [periplasm] + H+ [periplasm] => BILR M10 [cytosol] + H+ [cytosol]

278. BILR M12 diffusion extracellular to periplasm
   BILR M12 [extracellular space] <=> BILR M12 [periplasm]

279. Glucuronate transport in via proton symport BILR M12, periplasmatic
   BILR M12 [periplasm] + H+ [periplasm] => BILR M12 [cytosol] + H+ [cytosol]

280. beta-glucuronidase reaction product export BILR M14, periplasmatic
   BILR M14 [cytosol] => BILR M14 [periplasm]

281. BILR M14 diffusion extracellular to periplasm
   BILR M14 [extracellular space] <=> BILR M14 [periplasm]

282. BILR M15 diffusion extracellular to periplasm
   BILR M15 [extracellular space] <=> BILR M15 [periplasm]

283. Glucuronate transport in via proton symport BILR M15, periplasmatic
   BILR M15 [periplasm] + H+ [periplasm] => BILR M15 [cytosol] + H+ [cytosol]

284. BILR M16 diffusion extracellular to periplasm
   BILR M16 [extracellular space] <=> BILR M16 [periplasm]

285. Glucuronate transport in via proton symport BILR M16, periplasmatic
   BILR M16 [periplasm] + H+ [periplasm] => BILR M16 [cytosol] + H+ [cytosol]

286. beta-glucuronidase reaction product export BILR M7, periplasmatic
   BILR M7 [cytosol] => BILR M7 [periplasm]

287. BILR M7 diffusion extracellular to periplasm
   BILR M7 [extracellular space] <=> BILR M7 [periplasm]

288. Bosentan Glucuronide diffusion extracellular to periplasm
   Bosentan Glucuronide [extracellular space] <=> Bosentan Glucuronide [periplasm]

289. Glucuronate transport in via proton symport Bosentan Glucuronide, periplasmatic
   Bosentan Glucuronide [periplasm] + H+ [periplasm] => Bosentan Glucuronide [cytosol] + H+ [cytosol]

290. beta-glucuronidase reaction product export Bosentan, periplasmatic
   Bosentan [cytosol] => Bosentan [periplasm]

291. Bosentan diffusion extracellular to periplasm
   Bosentan [extracellular space] <=> Bosentan [periplasm]

292. Biotin diffusion extracellular to periplasm
   Biotin [extracellular space] <=> Biotin [periplasm]

293. Biotin uptake via permease (reversible), periplasmatic
   Biotin [periplasm] <=> Biotin [cytosol]

294. butanesulfonate diffusion extracellular to periplasm
   butanesulfonate [extracellular space] <=> butanesulfonate [periplasm]

295. butanesulfonate transport via ABC system, periplasmatic
   ATP [cytosol] + butanesulfonate [periplasm] + H2O [cytosol] => ADP [cytosol] + butanesulfonate [cytosol] + H+ [cytosol] + phosphate [cytosol]

296. Benzamide transport via proton symport, periplasm
   Benzamide [periplasm] + H+ [periplasm] <=> Benzamide [cytosol] + H+ [cytosol]

297. Benzoic Acid Glucuronide diffusion extracellular to periplasm
   Benzoic Acid Glucuronide [extracellular space] <=> Benzoic Acid Glucuronide [periplasm]

298. Glucuronate transport in via proton symport Benzoic Acid Glucuronide, periplasmatic
   Benzoic Acid Glucuronide [periplasm] + H+ [periplasm] => Benzoic Acid Glucuronide [cytosol] + H+ [cytosol]

299. beta-glucuronidase reaction product export Benzoate, periplasmatic
   benzoate [cytosol] => benzoate [periplasm]

300. benzoate diffusion extracellular to periplasm
   benzoate [extracellular space] <=> benzoate [periplasm]

301. chenodeoxycholate diffusion extracellular to periplasm
   chenodeoxycholate [extracellular space] <=> chenodeoxycholate [periplasm]

302. Bile acid transport, chenodeoxycholate, periplasmatic
   chenodeoxycholate [periplasm] + H+ [periplasm] <=> chenodeoxycholate [cytosol] + H+ [cytosol]

303. calcium(2+) diffusion extracellular to periplasm, EC 3.6.3.8
   calcium(2+) [extracellular space] <=> calcium(2+) [periplasm]

304. Calcium transport via proton antiport, irreversible, periplasmatic
   calcium(2+) [periplasm] + H+ [cytosol] => calcium(2+) [cytosol] + H+ [periplasm]

305. S-carboxy ibuprofen glucuronide diffusion extracellular to periplasm
   S-carboxy ibuprofen glucuronide [extracellular space] <=> S-carboxy ibuprofen glucuronide [periplasm]

306. Glucuronate transport in via proton symport (in),S-carboxy ibuprofen glucuronide, periplasmatic
   S-carboxy ibuprofen glucuronide [periplasm] + H+ [periplasm] => S-carboxy ibuprofen glucuronide [cytosol] + H+ [cytosol]

307. beta-glucuronidase reaction product export,S-carboxy ibuprofen, periplasmatic
   S-carboxy ibuprofen [cytosol] => S-carboxy ibuprofen [periplasm]

308. S-carboxy ibuprofen diffusion extracellular to periplasm
   S-carboxy ibuprofen [extracellular space] <=> S-carboxy ibuprofen [periplasm]

309. Cob(I)alamin diffusion extracellular to periplasm
   Cob(I)alamin [extracellular space] <=> Cob(I)alamin [periplasm]

310. Cob(1)alamin transport via ABC system, periplasmatic, EC 3.6.3.33
   ATP [cytosol] + Cob(I)alamin [periplasm] + H2O [cytosol] => ADP [cytosol] + Cob(I)alamin [cytosol] + H+ [cytosol] + phosphate [cytosol]

311. Cobalamin secretion, periplasmatic
   Cob(I)alamin [cytosol] => Cob(I)alamin [periplasm]

312. Cob(II)alamin diffusion extracellular to periplasm
   Cob(II)alamin [extracellular space] <=> Cob(II)alamin [periplasm]

313. Cob(II)alamin transport via ABC system, periplasmatic
   ATP [cytosol] + Cob(II)alamin [periplasm] + H2O [cytosol] => ADP [cytosol] + Cob(II)alamin [cytosol] + H+ [cytosol] + phosphate [cytosol]

314. Carbamazepine Glucuronide diffusion extracellular to periplasm
   Carbamazepine Glucuronide [extracellular space] <=> Carbamazepine Glucuronide [periplasm]

315. Glucuronate transport in via proton symport Carbamazepine Glucuronide, periplasmatic
   Carbamazepine Glucuronide [periplasm] + H+ [periplasm] => Carbamazepine Glucuronide [cytosol] + H+ [cytosol]

316. beta-glucuronidase reaction product export Carbamazepine, periplasmatic
   Carbamazepine [cytosol] => Carbamazepine [periplasm]

317. Carbamazepine diffusion extracellular to periplasm
   Carbamazepine [extracellular space] <=> Carbamazepine [periplasm]

318. cadmium transport out via ABC system, periplasmatic
   ATP [cytosol] + Cadmium [cytosol] + H2O [cytosol] => ADP [cytosol] + Cadmium [periplasm] + H+ [cytosol] + phosphate [cytosol]

319. Cadmium diffusion extracellular to periplasm
   Cadmium [extracellular space] <=> Cadmium [periplasm]

320. CD6168 Glucuronide diffusion extracellular to periplasm
   CD6168 Glucuronide [extracellular space] <=> CD6168 Glucuronide [periplasm]

321. Glucuronate transport in via proton symport CD6168 Glucuronide, periplasmatic
   CD6168 Glucuronide [periplasm] + H+ [periplasm] => CD6168 Glucuronide [cytosol] + H+ [cytosol]

322. beta-glucuronidase reaction product export CD6168, periplasmatic
   CD6168 [cytosol] => CD6168 [periplasm]

323. CD6168 diffusion extracellular to periplasm
   CD6168 [extracellular space] <=> CD6168 [periplasm]

324. L-cysteinylglycine diffusion extracellular to periplasm
   L-cysteinylglycine [extracellular space] <=> L-cysteinylglycine [periplasm]

325. L-cysteinylglycine transport via ABC system, periplasmatic
   ATP [cytosol] + L-cysteinylglycine [periplasm] + H2O [cytosol] => ADP [cytosol] + L-cysteinylglycine [cytosol] + H+ [cytosol] + phosphate [cytosol]

326. Chloramphenicol 3-Glucuronide diffusion extracellular to periplasm
   Chloramphenicol 3-Glucuronide [extracellular space] <=> Chloramphenicol 3-Glucuronide [periplasm]

327. Glucuronate transport in via proton symport Chloramphenicol 3-Glucuronide, periplasmatic
   Chloramphenicol 3-Glucuronide [periplasm] + H+ [periplasm] => Chloramphenicol 3-Glucuronide [cytosol] + H+ [cytosol]

328. beta-glucuronidase reaction product export Chloramphenicol, periplasmatic
   Chloramphenicol [cytosol] => Chloramphenicol [periplasm]

329. Chloramphenicol diffusion extracellular to periplasm
   Chloramphenicol [extracellular space] <=> Chloramphenicol [periplasm]

330. Cholate diffusion extracellular to periplasm
   Cholate [extracellular space] <=> Cholate [periplasm]

331. Bile acid transport, cholate, periplasmatic
   Cholate [periplasm] + H+ [periplasm] <=> Cholate [cytosol] + H+ [cytosol]

332. Choline diffusion extracellular to periplasm
   Choline [extracellular space] <=> Choline [periplasm]

333. choline transport via proton symport, reversible, periplasmatic
   Choline [periplasm] + H+ [periplasm] <=> Choline [cytosol] + H+ [cytosol]

334. Citrate diffusion extracellular to periplasm
   Citrate [extracellular space] <=> Citrate [periplasm]

335. Citrate transport via succinate antiport, periplasmatic
   Citrate [periplasm] + Succinate [cytosol] <=> Citrate [cytosol] + Succinate [periplasm]

336. succinate transport via proton symport (2 H), periplasmatic
   2 H+ [periplasm] + Succinate [periplasm] => 2 H+ [cytosol] + Succinate [cytosol]

337. Succinate transport via diffusion, periplasmatic
   Succinate [cytosol] <=> Succinate [periplasm]

338. Succintate transport via proton symport (3 H), periplasmatic
   3 H+ [periplasm] + Succinate [periplasm] => 3 H+ [cytosol] + Succinate [cytosol]

339. Succinate diffusion extracellular to periplasm
   Succinate [extracellular space] <=> Succinate [periplasm]

340. Carboxycelecoxib Glucuronide diffusion extracellular to periplasm
   Carboxycelecoxib Glucuronide [extracellular space] <=> Carboxycelecoxib Glucuronide [periplasm]

341. Glucuronate transport in via proton symport Carboxycelecoxib Glucuronide, periplasmatic
   Carboxycelecoxib Glucuronide [periplasm] + H+ [periplasm] => Carboxycelecoxib Glucuronide [cytosol] + H+ [cytosol]

342. beta-glucuronidase reaction product export Carboxycelecoxib, periplasmatic
   Carboxycelecoxib [cytosol] => Carboxycelecoxib [periplasm]

343. Carboxycelecoxib diffusion extracellular to periplasm
   Carboxycelecoxib [extracellular space] <=> Carboxycelecoxib [periplasm]

344. Celecoxib Glucuronide diffusion extracellular to periplasm
   Celecoxib Glucuronide [extracellular space] <=> Celecoxib Glucuronide [periplasm]

345. Glucuronate transport in via proton symport Celecoxib Glucuronide, periplasmatic
   Celecoxib Glucuronide [periplasm] + H+ [periplasm] => Celecoxib Glucuronide [cytosol] + H+ [cytosol]

346. beta-glucuronidase reaction product export Celecoxib, periplasmatic
   Celecoxib [cytosol] => Celecoxib [periplasm]

347. Celecoxib diffusion extracellular to periplasm
   Celecoxib [extracellular space] <=> Celecoxib [periplasm]

348. beta-glucuronidase reaction product export Clopidogrel Carboxylic Acid, periplasmatic
   Clopidogrel Carboxylic Acid [cytosol] => Clopidogrel Carboxylic Acid [periplasm]

349. Clopidogrel Carboxylic Acid diffusion extracellular to periplasm
   Clopidogrel Carboxylic Acid [extracellular space] <=> Clopidogrel Carboxylic Acid [periplasm]

350. Clopidogrel Acyl-Beta-D-Glucuronide diffusion extracellular to periplasm
   Clopidogrel Acyl-Beta-D-Glucuronide [extracellular space] <=> Clopidogrel Acyl-Beta-D-Glucuronide [periplasm]

351. Glucuronate transport in via proton symport Clopidogrel Acyl-Beta-D-Glucuronide, periplasmatic
   Clopidogrel Acyl-Beta-D-Glucuronide [periplasm] + H+ [periplasm] => Clopidogrel Acyl-Beta-D-Glucuronide [cytosol] + H+ [cytosol]

352. Chloride diffusion extracellular to periplasm
   Chloride [extracellular space] <=> Chloride [periplasm]

353. Major Facilitator(MFS) TCDB:2.A.1.14.6, periplasmatic
   Chloride [periplasm] <=> Chloride [cytosol]

354. carbon dioxide diffusion extracellular to periplasm
   CO2 [extracellular space] <=> CO2 [periplasm]

355. CO2 Transporter via Diffusion, periplasmatic
   CO2 [periplasm] <=> CO2 [cytosol]

356. Co2+ diffusion extracellular to periplasm
   Co2+ [extracellular space] <=> Co2+ [periplasm]

357. cobalt transport in/out via permease (no H+), periplasmatic
   Co2+ [cytosol] <=> Co2+ [periplasm]

358. L-Carnitine diffusion extracellular to periplasm
   L-Carnitine [extracellular space] <=> L-Carnitine [periplasm]

359. Carnitine/butyrobetaine antiporter, periplasmatic
   L-Carnitine [periplasm] + gamma-butyrobetaine [cytosol] <=> L-Carnitine [cytosol] + gamma-butyrobetaine [periplasm]

360. gamma-butyrobetaine diffusion extracellular to periplasm
   gamma-butyrobetaine [extracellular space] <=> gamma-butyrobetaine [periplasm]

361. beta-glucuronidase reaction product export cerivastatin-M1, periplasmatic
   cerivastatin-M1 [cytosol] => cerivastatin-M1 [periplasm]

362. cerivastatin-M1 diffusion extracellular to periplasm
   cerivastatin-M1 [extracellular space] <=> cerivastatin-M1 [periplasm]

363. beta-glucuronidase reaction product export cerivastatin-M23, periplasmatic
   cerivastatin-M23 [cytosol] => cerivastatin-M23 [periplasm]

364. cerivastatin-M23 diffusion extracellular to periplasm
   cerivastatin-M23 [extracellular space] <=> cerivastatin-M23 [periplasm]

365. cytosine diffusion extracellular to periplasm
   cytosine [extracellular space] <=> cytosine [periplasm]

366. cytosine transport in via proton symport, periplasmatic
   cytosine [periplasm] + H+ [periplasm] => cytosine [cytosol] + H+ [cytosol]

367. crotonobetaine diffusion extracellular to periplasm
   crotonobetaine [extracellular space] <=> crotonobetaine [periplasm]

368. Crotonobetaine transport, periplasmatic
   crotonobetaine [cytosol] => crotonobetaine [periplasm]

369. Cu2+ diffusion extracellular to periplasm
   Cu2+ [extracellular space] <=> Cu2+ [periplasm]

370. Copper transport via ABC system, periplasmatic
   ATP [cytosol] + Cu2+ [periplasm] + H2O [cytosol] => ADP [cytosol] + Cu2+ [cytosol] + H+ [cytosol] + phosphate [cytosol]

371. Copper export via ATPase, periplasmatic
   ATP [cytosol] + Cu2+ [cytosol] + H2O [cytosol] => ADP [cytosol] + Cu2+ [periplasm] + H+ [cytosol] + phosphate [cytosol]

372. cerivastatin-M1-glucuronide diffusion extracellular to periplasm
   cerivastatin-M1-glucuronide [extracellular space] <=> cerivastatin-M1-glucuronide [periplasm]

373. Glucuronate transport in via proton symport cerivastatin-M1-glucuronide, periplasmatic
   cerivastatin-M1-glucuronide [periplasm] + H+ [periplasm] => cerivastatin-M1-glucuronide [cytosol] + H+ [cytosol]

374. cerivastatin-M23-glucuronide diffusion extracellular to periplasm
   cerivastatin-M23-glucuronide [extracellular space] <=> cerivastatin-M23-glucuronide [periplasm]

375. Glucuronate transport in via proton symport cerivastatin-M23-glucuronide, periplasmatic
   cerivastatin-M23-glucuronide [periplasm] + H+ [periplasm] => cerivastatin-M23-glucuronide [cytosol] + H+ [cytosol]

376. Cyanate diffusion extracellular to periplasm
   Cyanate [extracellular space] <=> Cyanate [periplasm]

377. Cyanate transport via proton symport, periplasmatic
   Cyanate [periplasm] + H+ [periplasm] => Cyanate [cytosol] + H+ [cytosol]

378. Cytidine diffusion extracellular to periplasm
   Cytidine [extracellular space] <=> Cytidine [periplasm]

379. cytidine transport in via proton symport, periplasmatic
   Cytidine [periplasm] + H+ [periplasm] => Cytidine [cytosol] + H+ [cytosol]

380. Cytidine Transport in via Sodium Symport, periplasmatic
   Cytidine [periplasm] + Sodium [periplasm] => Cytidine [cytosol] + Sodium [cytosol]

381. Clonazepam diffusion extracellular to periplasm
   Clonazepam [extracellular space] <=> Clonazepam [periplasm]

382. Deaminated Amiodarone Glucuronide (M14) diffusion extracellular to periplasm
   Deaminated Amiodarone Glucuronide (M14) [extracellular space] <=> Deaminated Amiodarone Glucuronide (M14) [periplasm]

383. Glucuronate transport in via proton symport Deaminated Amiodarone Glucuronide (M14), periplasmatic
   Deaminated Amiodarone Glucuronide (M14) [periplasm] + H+ [periplasm] => Deaminated Amiodarone Glucuronide (M14) [cytosol] + H+ [cytosol]

384. beta-glucuronidase reaction product export Deaminated Amiodarone (M5), periplasmatic
   Deaminated Amiodarone (M5) [cytosol] => Deaminated Amiodarone (M5) [periplasm]

385. Deaminated Amiodarone (M5) diffusion extracellular to periplasm
   Deaminated Amiodarone (M5) [extracellular space] <=> Deaminated Amiodarone (M5) [periplasm]

386. 2-deoxyadenosine diffusion extracellular to periplasm
   2-deoxyadenosine [extracellular space] <=> 2-deoxyadenosine [periplasm]

387. deoxyadenosine transport in via proton symport reversible, periplasmatic
   2-deoxyadenosine [periplasm] + H+ [periplasm] <=> 2-deoxyadenosine [cytosol] + H+ [cytosol]

388. Diclofenac Acyl Glucuronide diffusion extracellular to periplasm
   Diclofenac Acyl Glucuronide [extracellular space] <=> Diclofenac Acyl Glucuronide [periplasm]

389. Glucuronate transport in via proton symport Diclofenac Acyl Glucuronide, periplasmatic
   Diclofenac Acyl Glucuronide [periplasm] + H+ [periplasm] => Diclofenac Acyl Glucuronide [cytosol] + H+ [cytosol]

390. beta-glucuronidase reaction product export Diclofenac, periplasmatic
   Diclofenac [cytosol] => Diclofenac [periplasm]

391. Diclofenac diffusion extracellular to periplasm
   Diclofenac [extracellular space] <=> Diclofenac [periplasm]

392. deoxycholic acid diffusion extracellular to periplasm
   deoxycholic acid [extracellular space] <=> deoxycholic acid [periplasm]

393. Deoxycytidine diffusion extracellular to periplasm
   Deoxycytidine [extracellular space] <=> Deoxycytidine [periplasm]

394. deoxycytidine transport in via proton symport reversible, periplasmatic
   Deoxycytidine [periplasm] + H+ [periplasm] <=> Deoxycytidine [cytosol] + H+ [cytosol]

395. Di-N-Desethylamiodarone Glucuronide Conjugate (DDEA_Glc)  diffusion extracellular to periplasm
   Di-N-Desethylamiodarone Glucuronide Conjugate (DDEA_Glc) [extracellular space] <=> Di-N-Desethylamiodarone Glucuronide Conjugate (DDEA_Glc) [periplasm]

396. Glucuronate transport in via proton symport Di-N-Desethylamiodarone Glucuronide Conjugate (DDEA_Glc), periplasmatic
   Di-N-Desethylamiodarone Glucuronide Conjugate (DDEA_Glc) [periplasm] + H+ [periplasm] => Di-N-Desethylamiodarone Glucuronide Conjugate (DDEA_Glc) [cytosol] + H+ [cytosol]

397. beta-glucuronidase reaction product export Di-N-Desethylamiodarone (DDEA), periplasmatic
   Di-N-Desethylamiodarone (DDEA) [cytosol] => Di-N-Desethylamiodarone (DDEA) [periplasm]

398. Di-N-Desethylamiodarone (DDEA)  diffusion extracellular to periplasm
   Di-N-Desethylamiodarone (DDEA) [extracellular space] <=> Di-N-Desethylamiodarone (DDEA) [periplasm]

399. Desmethylastemozole Glucuronide diffusion extracellular to periplasm
   Desmethylastemozole Glucuronide [extracellular space] <=> Desmethylastemozole Glucuronide [periplasm]

400. Glucuronate transport in via proton symport Desmethylastemozole Glucuronide, periplasmatic
   Desmethylastemozole Glucuronide [periplasm] + H+ [periplasm] => Desmethylastemozole Glucuronide [cytosol] + H+ [cytosol]

401. beta-glucuronidase reaction product export Desmethylastemizole, periplasmatic
   Desmethylastemizole [cytosol] => Desmethylastemizole [periplasm]

402. Desmethylastemizole diffusion extracellular to periplasm
   Desmethylastemizole [extracellular space] <=> Desmethylastemizole [periplasm]

403. Gemcitabine diffusion extracellular to periplasm
   Gemcitabine [extracellular space] <=> Gemcitabine [periplasm]

404. Cytidine Deaminase (Gemcitabine), periplasmatic
   Gemcitabine + H2O + H+ => 2,2-Difluorodeoxyuridine + Ammonium  (periplasm)

405. 2,2-Difluorodeoxyuridine diffusion extracellular to periplasm
   2,2-Difluorodeoxyuridine [extracellular space] <=> 2,2-Difluorodeoxyuridine [periplasm]

406. glycochenodeoxycholate diffusion extracellular to periplasm
   glycochenodeoxycholate [extracellular space] <=> glycochenodeoxycholate [periplasm]

407. Deoxyguanosine diffusion extracellular to periplasm
   Deoxyguanosine [extracellular space] <=> Deoxyguanosine [periplasm]

408. deoxyguanosine transport in via proton symport, periplasmatic
   Deoxyguanosine [periplasm] + H+ [periplasm] => Deoxyguanosine [cytosol] + H+ [cytosol]

409. 2,3-dihydroxicinnamic acid diffusion extracellular to periplasm
   2,3-dihydroxicinnamic acid [extracellular space] <=> 2,3-dihydroxicinnamic acid [periplasm]

410. 2,3-dihydroxicinnamic acid transport in via proton symport reversible, periplasmatic
   2,3-dihydroxicinnamic acid [periplasm] + H+ [periplasm] <=> 2,3-dihydroxicinnamic acid [cytosol] + H+ [cytosol]

411. 3-(2,3-Dihydroxyphenyl)propanoate diffusion extracellular to periplasm
   3-(2,3-Dihydroxyphenyl)propanoate [extracellular space] <=> 3-(2,3-Dihydroxyphenyl)propanoate [periplasm]

412. 3-(2,3-Dihydroxyphenyl)propanoate transport in via proton symport reversible, periplasmatic
   3-(2,3-Dihydroxyphenyl)propanoate [periplasm] + H+ [periplasm] <=> 3-(2,3-Dihydroxyphenyl)propanoate [cytosol] + H+ [cytosol]

413. Digoxin 16-Glucuronide diffusion extracellular to periplasm
   Digoxin 16-Glucuronide [extracellular space] <=> Digoxin 16-Glucuronide [periplasm]

414. Glucuronate transport in via proton symport Digoxin 16-Glucuronide, periplasmatic
   Digoxin 16-Glucuronide [periplasm] + H+ [periplasm] => Digoxin 16-Glucuronide [cytosol] + H+ [cytosol]

415. beta-glucuronidase reaction product export Digoxin, periplasmatic
   Digoxin [cytosol] => Digoxin [periplasm]

416. Digoxin diffusion extracellular to periplasm
   Digoxin [extracellular space] <=> Digoxin [periplasm]

417. Deoxyinosine diffusion extracellular to periplasm
   Deoxyinosine [extracellular space] <=> Deoxyinosine [periplasm]

418. deoxyinosine transport in via proton symport, periplasmatic
   Deoxyinosine [periplasm] + H+ [periplasm] => Deoxyinosine [cytosol] + H+ [cytosol]

419. Deleobuvir Glucuronide diffusion extracellular to periplasm
   Deleobuvir Glucuronide [extracellular space] <=> Deleobuvir Glucuronide [periplasm]

420. Glucuronate transport in via proton symport Deleobuvir Glucuronide, periplasmatic
   Deleobuvir Glucuronide [periplasm] + H+ [periplasm] => Deleobuvir Glucuronide [cytosol] + H+ [cytosol]

421. beta-glucuronidase reaction product export Deleobuvir, periplasmatic
   Deleobuvir [cytosol] => Deleobuvir [periplasm]

422. Deleobuvir diffusion extracellular to periplasm
   Deleobuvir [extracellular space] <=> Deleobuvir [periplasm]

423. Dimethylamine diffusion extracellular to periplasm
   Dimethylamine [extracellular space] <=> Dimethylamine [periplasm]

424. Dimethylamine transport via proton symport, reversible, periplasmatic
   Dimethylamine [periplasm] + H+ [periplasm] <=> Dimethylamine [cytosol] + H+ [cytosol]

425. Dimethyl sulfoxide diffusion extracellular to periplasm
   Dimethyl sulfoxide [extracellular space] <=> Dimethyl sulfoxide [periplasm]

426. Dimethyl sulfide diffusion extracellular to periplasm
   Dimethyl sulfide [extracellular space] <=> Dimethyl sulfide [periplasm]

427. beta-glucuronidase reaction product export 5-O-Desmethyl Donepezil, periplasmatic
   5-O-Desmethyl Donepezil [cytosol] => 5-O-Desmethyl Donepezil [periplasm]

428. 5-O-Desmethyl Donepezil diffusion extracellular to periplasm
   5-O-Desmethyl Donepezil [extracellular space] <=> 5-O-Desmethyl Donepezil [periplasm]

429. beta-glucuronidase reaction product export 6-O-Desmethyldonepezil, periplasmatic
   6-O-Desmethyldonepezil [cytosol] => 6-O-Desmethyldonepezil [periplasm]

430. 6-O-Desmethyldonepezil diffusion extracellular to periplasm
   6-O-Desmethyldonepezil [extracellular space] <=> 6-O-Desmethyldonepezil [periplasm]

431. Donepezil Metabolite M11 diffusion extracellular to periplasm
   Donepezil Metabolite M11 [extracellular space] <=> Donepezil Metabolite M11 [periplasm]

432. Glucuronate transport in via proton symport Donepezil Metabolite M11, periplasmatic
   Donepezil Metabolite M11 [periplasm] + H+ [periplasm] => Donepezil Metabolite M11 [cytosol] + H+ [cytosol]

433. Donepezil Metabolite M12 diffusion extracellular to periplasm
   Donepezil Metabolite M12 [extracellular space] <=> Donepezil Metabolite M12 [periplasm]

434. Glucuronate transport in via proton symport Donepezil Metabolite M12, periplasmatic
   Donepezil Metabolite M12 [periplasm] + H+ [periplasm] => Donepezil Metabolite M12 [cytosol] + H+ [cytosol]

435. Donepezil Metabolite M13 diffusion extracellular to periplasm
   Donepezil Metabolite M13 [extracellular space] <=> Donepezil Metabolite M13 [periplasm]

436. Glucuronate transport in via proton symport Donepezil Metabolite M13, periplasmatic
   Donepezil Metabolite M13 [periplasm] + H+ [periplasm] => Donepezil Metabolite M13 [cytosol] + H+ [cytosol]

437. Donepezil Metabolite M14 diffusion extracellular to periplasm
   Donepezil Metabolite M14 [extracellular space] <=> Donepezil Metabolite M14 [periplasm]

438. Glucuronate transport in via proton symport Donepezil Metabolite M14, periplasmatic
   Donepezil Metabolite M14 [periplasm] + H+ [periplasm] => Donepezil Metabolite M14 [cytosol] + H+ [cytosol]

439. beta-glucuronidase reaction product export Donepezil Metabolite M9, periplasmatic
   Donepezil Metabolite M9 [cytosol] => Donepezil Metabolite M9 [periplasm]

440. Donepezil Metabolite M9 diffusion extracellular to periplasm
   Donepezil Metabolite M9 [extracellular space] <=> Donepezil Metabolite M9 [periplasm]

441. Etravarine Dihydroxylated Glucuronide diffusion extracellular to periplasm
   Etravarine Dihydroxylated Glucuronide [extracellular space] <=> Etravarine Dihydroxylated Glucuronide [periplasm]

442. Glucuronate transport in via proton symport Etravarine Dihydroxylated Glucuronide, periplasmatic
   Etravarine Dihydroxylated Glucuronide [periplasm] + H+ [periplasm] => Etravarine Dihydroxylated Glucuronide [cytosol] + H+ [cytosol]

443. beta-glucuronidase reaction product export Etravarine Dihydroxylated (M4  M5  M6), periplasmatic
   Etravarine Dihydroxylated (M4, M5, M6) [cytosol] => Etravarine Dihydroxylated (M4, M5, M6) [periplasm]

444. Etravarine Dihydroxylated (M4, M5, M6) diffusion extracellular to periplasm
   Etravarine Dihydroxylated (M4, M5, M6) [extracellular space] <=> Etravarine Dihydroxylated (M4, M5, M6) [periplasm]

445. Dihydroxyvoriconazole Glucuronide diffusion extracellular to periplasm
   Dihydroxyvoriconazole Glucuronide [extracellular space] <=> Dihydroxyvoriconazole Glucuronide [periplasm]

446. Glucuronate transport in via proton symport Dihydroxyvoriconazole Glucuronide, periplasmatic
   Dihydroxyvoriconazole Glucuronide [periplasm] + H+ [periplasm] => Dihydroxyvoriconazole Glucuronide [cytosol] + H+ [cytosol]

447. beta-glucuronidase reaction product export Dihydroxyvoriconazole, periplasmatic
   Dihydroxyvoriconazole [cytosol] => Dihydroxyvoriconazole [periplasm]

448. Dihydroxyvoriconazole diffusion extracellular to periplasm
   Dihydroxyvoriconazole [extracellular space] <=> Dihydroxyvoriconazole [periplasm]

Subsystem: Transport, periplasmatic